Escherichia coli str. K-12 substr. MG1655 (jmcamza/biotech-strains-gems): Histidine metabolism
Organism: Escherichia coli
11 reactions and 10 genes.
The model file names no subsystems; reactions are grouped by the subsystem or pathway that their identifiers have in BiGG, VMH, KEGG or MetaCyc, so a group may be only a fragment of its pathway.

reaction | equation | compartment | EC | gene rule | PMID
Allantoate amidinohydrolase  reversible | Allantoate + H2O <-> (-)-Ureidoglycolate + Urea | cytosol | 3.5.3.4 | NP_415049.1 | -
Phosphoribosylpyrophosphate synthetase | ATP + Alpha-D-Ribose 5-phosphate <-> AMP + H+ + 5-Phospho-alpha-D-ribose 1-diphosphate | cytosol | 2.7.6.1 | NP_415725.1 | -
ATP phosphoribosyltransferase | ATP + 5-Phospho-alpha-D-ribose 1-diphosphate -> Diphosphate + 1-(5-Phosphoribosyl)-ATP | cytosol | 2.4.2.17 | NP_416523.1 | -
Phosphoribosyl-ATP pyrophosphatase | H2O + 1-(5-Phosphoribosyl)-ATP -> H+ + Diphosphate + 1-(5-Phosphoribosyl)-AMP | cytosol | 3.6.1.31 | NP_416530.1 | -
Phosphoribosyl-AMP cyclohydrolase | H2O + 1-(5-Phosphoribosyl)-AMP -> 1-(5-Phosphoribosyl)-5-[(5-phosphoribosylamino)methylideneamino]imidazole-4-carboxamide | cytosol | 3.5.4.19 | NP_416530.1 | -
1-(5-phosphoribosyl)-5-[(5-phosphoribosylamino)methylideneamino)imidazole-4-carboxamide isomerase | 1-(5-Phosphoribosyl)-5-[(5-phosphoribosylamino)methylideneamino]imidazole-4-carboxamide <-> 5-[(5-phospho-1-deoxyribulos-1-ylamino)methylideneamino]-1-(5-phosphoribosyl)imidazole-4-carboxamide | cytosol | 5.3.1.16 | NP_416528.2 | -
Imidazole-glycerol-3-phosphate synthase | L-Glutamine + 5-[(5-phospho-1-deoxyribulos-1-ylamino)methylideneamino]-1-(5-phosphoribosyl)imidazole-4-carboxamide -> 5-Amino-1-(5-Phospho-D-ribosyl)imidazole-4-carboxamide + D-erythro-1-(Imidazol-4-yl)glycerol 3-phosphate + L-Glutamate + H+ | cytosol | 4.1.3.- | NP_416527.1 and NP_416529.1 | -
Imidazoleglycerol-phosphate dehydratase | D-erythro-1-(Imidazol-4-yl)glycerol 3-phosphate -> H2O + 3-(Imidazol-4-yl)-2-oxopropyl phosphate | cytosol | 4.2.1.19 | NP_416526.4 | -
Histidinol-phosphate transaminase | L-Glutamate + 3-(Imidazol-4-yl)-2-oxopropyl phosphate -> 2-Oxoglutarate + L-Histidinol phosphate | cytosol | 2.6.1.9 | NP_416525.1 | -
Histidinol-phosphatase | H2O + L-Histidinol phosphate -> L-Histidinol + Phosphate | cytosol | 3.1.3.15 | NP_416526.4 | -
Histidinol dehydrogenase | H2O + L-Histidinol + 2 Nicotinamide adenine dinucleotide -> 3 H+ + L-Histidine + 2 Nicotinamide adenine dinucleotide - reduced | cytosol | 1.1.1.23 | NP_416524.1 | -